Cell Envelope Biosynthesis in Pseudomonas stutzeri 28a24
Subsystem of EMBL GEMs Pseudomonas stutzeri 28a24, a genome-scale metabolic model of Pseudomonas stutzeri 28a24. It holds 121 reactions and 61 genes.
The model file names no subsystems; reactions are grouped by the subsystem or pathway that their identifiers have in BiGG, VMH, KEGG or MetaCyc, so a group may be only a fragment of its pathway.

1. 3-oxoacyl-[acyl-carrier-protein] reductase (n-C4:0), EC 1.1.1.100
   Acetoacetyl-ACP + H+ + Nicotinamide adenine dinucleotide phosphate - reduced ⇌ (3R)-3-Hydroxyacyl-[acyl-carrier protein] + Nicotinamide adenine dinucleotide phosphate  (cytosol)
   Genes: WP_025241018.1 or WP_025241614.1 or WP_025241695.1 or WP_025241976.1 or WP_025242559.1 or WP_025242767.1 or WP_025243341.1

2. 3-hydroxyacyl-[acyl-carrier-protein] dehydratase (n-C4:0), EC 4.2.1.58
   (3R)-3-Hydroxyacyl-[acyl-carrier protein] → But-2-enoyl-[acyl-carrier protein] + H2O  (cytosol)
   Genes: WP_021207858.1 or WP_025240928.1

3. Enoyl-[acyl-carrier-protein] reductase (NADH) (n-C4:0), EC 2.3.1.-
   But-2-enoyl-[acyl-carrier protein] + H+ + Nicotinamide adenine dinucleotide - reduced → Butyryl-ACP (n-C4:0ACP) + Nicotinamide adenine dinucleotide  (cytosol)
   Genes: WP_025241993.1 or WP_025243302.1

4. 3-oxoacyl-[acyl-carrier-protein] synthase (n-C6:0), EC 2.3.1.86
   Butyryl-ACP (n-C4:0ACP) + H+ + Malonyl-[acyl-carrier protein] → 3-Oxohexanoyl-[acyl-carrier protein] + Acyl carrier protein + CO2  (cytosol)
   Genes: WP_025240225.1 or WP_025240228.1 or WP_025241019.1 or WP_025241390.1

5. 3-oxoacyl-[acyl-carrier-protein] reductase (n-C6:0), EC 2.3.1.86
   3-Oxohexanoyl-[acyl-carrier protein] + H+ + Nicotinamide adenine dinucleotide phosphate - reduced ⇌ (R)-3-Hydroxyhexanoyl-[acyl-carrier protein] + Nicotinamide adenine dinucleotide phosphate  (cytosol)
   Genes: WP_025241018.1 or WP_025241614.1 or WP_025241695.1 or WP_025241976.1 or WP_025242559.1 or WP_025242767.1 or WP_025243341.1

6. 3-hydroxyacyl-[acyl-carrier-protein] dehydratase (n-C6:0), EC 4.2.1.59
   (R)-3-Hydroxyhexanoyl-[acyl-carrier protein] → H2O + Trans-Hex-2-enoyl-[acyl-carrier protein]  (cytosol)
   Genes: WP_021207858.1 or WP_025240928.1

7. Enoyl-[acyl-carrier-protein] reductase (NADH) (n-C6:0), EC 2.3.1.-
   H+ + Nicotinamide adenine dinucleotide - reduced + Trans-Hex-2-enoyl-[acyl-carrier protein] → Hexanoyl-ACP (n-C6:0ACP) + Nicotinamide adenine dinucleotide  (cytosol)
   Genes: WP_025241993.1 or WP_025243302.1

8. 3-oxoacyl-[acyl-carrier-protein] synthase (n-C8:0), EC 2.3.1.86
   H+ + Hexanoyl-ACP (n-C6:0ACP) + Malonyl-[acyl-carrier protein] → 3-Oxooctanoyl-[acyl-carrier protein] + Acyl carrier protein + CO2  (cytosol)
   Genes: WP_025240225.1 or WP_025240228.1 or WP_025241019.1 or WP_025241390.1

9. 3-oxoacyl-[acyl-carrier-protein] reductase (n-C8:0), EC 2.3.1.86
   3-Oxooctanoyl-[acyl-carrier protein] + H+ + Nicotinamide adenine dinucleotide phosphate - reduced ⇌ (R)-3-Hydroxyoctanoyl-[acyl-carrier protein] + Nicotinamide adenine dinucleotide phosphate  (cytosol)
   Genes: WP_025241018.1 or WP_025241614.1 or WP_025241695.1 or WP_025241976.1 or WP_025242559.1 or WP_025242767.1 or WP_025243341.1

10. 3-hydroxyacyl-[acyl-carrier-protein] dehydratase (n-C8:0), EC 4.2.1.59
   (R)-3-Hydroxyoctanoyl-[acyl-carrier protein] → H2O + Trans-Oct-2-enoyl-[acyl-carrier protein]  (cytosol)
   Genes: WP_021207858.1 or WP_025240928.1

11. Enoyl-[acyl-carrier-protein] reductase (NADH) (n-C8:0), EC 2.3.1.-
   H+ + Nicotinamide adenine dinucleotide - reduced + Trans-Oct-2-enoyl-[acyl-carrier protein] → Nicotinamide adenine dinucleotide + Octanoyl-ACP (n-C8:0ACP)  (cytosol)
   Genes: WP_025241993.1 or WP_025243302.1

12. 3-oxoacyl-[acyl-carrier-protein] synthase (n-C10:0), EC 2.3.1.86
   H+ + Malonyl-[acyl-carrier protein] + Octanoyl-ACP (n-C8:0ACP) → 3-Oxodecanoyl-[acyl-carrier protein] + Acyl carrier protein + CO2  (cytosol)
   Genes: WP_025240225.1 or WP_025240228.1 or WP_025241019.1 or WP_025241390.1

13. 3-oxoacyl-[acyl-carrier-protein] reductase (n-C10:0), EC 2.3.1.86
   3-Oxodecanoyl-[acyl-carrier protein] + H+ + Nicotinamide adenine dinucleotide phosphate - reduced ⇌ (R)-3-Hydroxydecanoyl-[acyl-carrier protein] + Nicotinamide adenine dinucleotide phosphate  (cytosol)
   Genes: WP_025241018.1 or WP_025241614.1 or WP_025241695.1 or WP_025241976.1 or WP_025242559.1 or WP_025242767.1 or WP_025243341.1

14. 3-hydroxyacyl-[acyl-carrier-protein] dehydratase (n-C10:0), EC 4.2.1.59
   (R)-3-Hydroxydecanoyl-[acyl-carrier protein] → H2O + Trans-Dec-2-enoyl-[acyl-carrier protein]  (cytosol)
   Genes: WP_021207858.1 or WP_025240928.1

15. Enoyl-[acyl-carrier-protein] reductase (NADH) (n-C10:0), EC 2.3.1.-
   H+ + Nicotinamide adenine dinucleotide - reduced + Trans-Dec-2-enoyl-[acyl-carrier protein] → Decanoyl-ACP (n-C10:0ACP) + Nicotinamide adenine dinucleotide  (cytosol)
   Genes: WP_025241993.1 or WP_025243302.1

16. 3-oxoacyl-[acyl-carrier-protein] synthase (n-C12:0), EC 2.3.1.86
   Decanoyl-ACP (n-C10:0ACP) + H+ + Malonyl-[acyl-carrier protein] → 3-Oxododecanoyl-[acyl-carrier protein] + Acyl carrier protein + CO2  (cytosol)
   Genes: WP_025240225.1 or WP_025240228.1 or WP_025241019.1 or WP_025241390.1

17. 3-oxoacyl-[acyl-carrier-protein] reductase (n-C12:0), EC 2.3.1.86
   3-Oxododecanoyl-[acyl-carrier protein] + H+ + Nicotinamide adenine dinucleotide phosphate - reduced ⇌ (R)-3-Hydroxydodecanoyl-[acyl-carrier protein] + Nicotinamide adenine dinucleotide phosphate  (cytosol)
   Genes: WP_025241018.1 or WP_025241614.1 or WP_025241695.1 or WP_025241976.1 or WP_025242559.1 or WP_025242767.1 or WP_025243341.1

18. 3-hydroxyacyl-[acyl-carrier-protein] dehydratase (n-C12:0), EC 4.2.1.59
   (R)-3-Hydroxydodecanoyl-[acyl-carrier protein] → H2O + Trans-Dodec-2-enoyl-[acyl-carrier protein]  (cytosol)
   Genes: WP_021207858.1 or WP_025240928.1

19. Enoyl-[acyl-carrier-protein] reductase (NADH) (n-C12:0), EC 2.3.1.-
   H+ + Nicotinamide adenine dinucleotide - reduced + Trans-Dodec-2-enoyl-[acyl-carrier protein] → Dodecanoyl-ACP (n-C12:0ACP) + Nicotinamide adenine dinucleotide  (cytosol)
   Genes: WP_025241993.1 or WP_025243302.1

20. 3-oxoacyl-[acyl-carrier-protein] synthase (n-C14:0), EC 2.3.1.86
   Dodecanoyl-ACP (n-C12:0ACP) + H+ + Malonyl-[acyl-carrier protein] → 3-Oxotetradecanoyl-[acyl-carrier protein] + Acyl carrier protein + CO2  (cytosol)
   Genes: WP_025240225.1 or WP_025240228.1 or WP_025241019.1 or WP_025241390.1

21. 3-oxoacyl-[acyl-carrier-protein] reductase (n-C14:0), EC 2.3.1.86
   3-Oxotetradecanoyl-[acyl-carrier protein] + H+ + Nicotinamide adenine dinucleotide phosphate - reduced ⇌ (R)-3-Hydroxytetradecanoyl-[acyl-carrier protein] + Nicotinamide adenine dinucleotide phosphate  (cytosol)
   Genes: WP_025241018.1 or WP_025241614.1 or WP_025241695.1 or WP_025241976.1 or WP_025242559.1 or WP_025242767.1 or WP_025243341.1

22. 3-hydroxyacyl-[acyl-carrier-protein] dehydratase (n-C14:0), EC 4.2.1.59
   (R)-3-Hydroxytetradecanoyl-[acyl-carrier protein] → H2O + Trans-Tetradec-2-enoyl-[acyl-carrier protein]  (cytosol)
   Genes: WP_021207858.1 or WP_025240928.1

23. Enoyl-[acyl-carrier-protein] reductase (NADH) (n-C14:0), EC 2.3.1.-
   H+ + Nicotinamide adenine dinucleotide - reduced + Trans-Tetradec-2-enoyl-[acyl-carrier protein] → Myristoyl-ACP (n-C14:0ACP) + Nicotinamide adenine dinucleotide  (cytosol)
   Genes: WP_025241993.1 or WP_025243302.1

24. 3-oxoacyl-[acyl-carrier-protein] synthase (n-C16:0), EC 2.3.1.86
   H+ + Malonyl-[acyl-carrier protein] + Myristoyl-ACP (n-C14:0ACP) → 3-Oxohexadecanoyl-[acyl-carrier protein] + Acyl carrier protein + CO2  (cytosol)
   Genes: WP_025240225.1 or WP_025240228.1 or WP_025241019.1 or WP_025241390.1

25. 3-oxoacyl-[acyl-carrier-protein] reductase (n-C16:0), EC 2.3.1.86
   3-Oxohexadecanoyl-[acyl-carrier protein] + H+ + Nicotinamide adenine dinucleotide phosphate - reduced ⇌ R-3-hydroxypalmitoyl-[acyl-carrier protein] + Nicotinamide adenine dinucleotide phosphate  (cytosol)
   Genes: WP_025241018.1 or WP_025241614.1 or WP_025241695.1 or WP_025241976.1 or WP_025242559.1 or WP_025242767.1 or WP_025243341.1

26. 3-hydroxyacyl-[acyl-carrier-protein] dehydratase (n-C16:0), EC 4.2.1.59
   R-3-hydroxypalmitoyl-[acyl-carrier protein] → H2O + Trans-Hexadec-2-enoyl-[acyl-carrier protein]  (cytosol)
   Genes: WP_021207858.1 or WP_025240928.1

27. Enoyl-[acyl-carrier-protein] reductase (NADH) (n-C16:0), EC 1.3.1.9
   H+ + Nicotinamide adenine dinucleotide - reduced + Trans-Hexadec-2-enoyl-[acyl-carrier protein] → Nicotinamide adenine dinucleotide + Palmitoyl-ACP (n-C16:0ACP)  (cytosol)
   Genes: WP_025241993.1 or WP_025243302.1

28. 3-oxoacyl-[acyl-carrier-protein] synthase (n-C18:0), EC 2.3.1.41
   H+ + Malonyl-[acyl-carrier protein] + Palmitoyl-ACP (n-C16:0ACP) → 3-Oxooctadecanoyl-[acyl-carrier protein] + Acyl carrier protein + CO2  (cytosol)
   Genes: WP_025240225.1 or WP_025240228.1 or WP_025241390.1

29. 3-oxoacyl-[acyl-carrier-protein] reductase (n-C18:0), EC 1.1.1.100
   3-Oxooctadecanoyl-[acyl-carrier protein] + H+ + Nicotinamide adenine dinucleotide phosphate - reduced ⇌ (R)-3-Hydroxyoctadecanoyl-[acyl-carrier protein] + Nicotinamide adenine dinucleotide phosphate  (cytosol)
   Genes: WP_025241018.1 or WP_025241614.1 or WP_025241695.1 or WP_025241976.1 or WP_025242559.1 or WP_025242767.1 or WP_025243341.1

30. 3-hydroxyacyl-[acyl-carrier-protein] dehydratase (n-C18:0), EC 4.2.1.61
   (R)-3-Hydroxyoctadecanoyl-[acyl-carrier protein] → H2O + Trans-octadec-2-enoyl-[acyl-carrier protein]  (cytosol)
   Genes: WP_021207858.1 or WP_025240928.1

31. Enoyl-[acyl-carrier-protein] reductase (NADH) (n-C18:0), EC 1.3.1.9
   H+ + Nicotinamide adenine dinucleotide - reduced + Trans-octadec-2-enoyl-[acyl-carrier protein] → Nicotinamide adenine dinucleotide + Octadecanoyl-ACP (n-C18:0ACP)  (cytosol)
   Genes: WP_025241993.1 or WP_025243302.1

32. Enoyl-[acyl-carrier-protein] reductase (NADPH) (n-C18:0), EC 1.3.1.10
   H+ + Nicotinamide adenine dinucleotide phosphate - reduced + Trans-octadec-2-enoyl-[acyl-carrier protein] → Nicotinamide adenine dinucleotide phosphate + Octadecanoyl-ACP (n-C18:0ACP)  (cytosol)
   Genes: WP_025241993.1

33. Acyl-[acyl-carrier-protein] synthetase (n-C14:0), EC 6.2.1.20
   Acyl carrier protein + ATP + Tetradecanoate (n-C14:0) → AMP + Myristoyl-ACP (n-C14:0ACP) + Diphosphate  (cytosol)
   Genes: WP_025241112.1

34. Fatty-acyl-ACP hydrolase, EC 3.1.2.14
   H2O + Myristoyl-ACP (n-C14:0ACP) → Acyl carrier protein + H+ + Tetradecanoate (n-C14:0)  (cytosol)
   Genes: WP_025240665.1

35. Acyl-[acyl-carrier-protein] synthetase  (n-C14:1), EC 6.2.1.20
   Acyl carrier protein + ATP + Tetradecenoate (n-C14:1) → AMP + Diphosphate + Cis-tetradec-7-enoyl-[acyl-carrier protein] (n-C14:1)  (cytosol)
   Genes: WP_025241112.1

36. 3-oxoacyl-[acyl-carrier-protein] synthase (n-C16:1), EC 2.3.1.41
   H+ + Malonyl-[acyl-carrier protein] + Cis-tetradec-7-enoyl-[acyl-carrier protein] (n-C14:1) → 3-oxo-cis-palm-9-eoyl-[acyl-carrier protein] + Acyl carrier protein + CO2  (cytosol)
   Genes: WP_025240228.1 or WP_025241390.1

37. 3-oxoacyl-[acyl-carrier-protein] reductase (n-C16:1), EC 1.1.1.100
   3-oxo-cis-palm-9-eoyl-[acyl-carrier protein] + H+ + Nicotinamide adenine dinucleotide phosphate - reduced → (R)-3-hydroxy-cis-palm-9-eoyl-[acyl-carrier protein] + Nicotinamide adenine dinucleotide phosphate  (cytosol)
   Genes: WP_025241018.1 or WP_025241614.1 or WP_025241695.1 or WP_025241976.1 or WP_025242559.1 or WP_025242767.1 or WP_025243341.1

38. 3-hydroxyacyl-[acyl-carrier-protein] dehydratase (n-C16:1), EC 4.2.1.61
   (R)-3-hydroxy-cis-palm-9-eoyl-[acyl-carrier protein] → H2O + Trans-3-cis-9-palmitoleoyl-[acyl-carrier protein]  (cytosol)
   Genes: WP_021207858.1 or WP_025240928.1

39. Enoyl-[acyl-carrier-protein] reductase (NADH) (n-C16:1), EC 1.3.1.9
   H+ + Nicotinamide adenine dinucleotide - reduced + Trans-3-cis-9-palmitoleoyl-[acyl-carrier protein] → Cis-hexadec-9-enoyl-[acyl-carrier protein] (n-C16:1) + Nicotinamide adenine dinucleotide  (cytosol)
   Genes: WP_025241993.1 or WP_025243302.1

40. 3-oxoacyl-[acyl-carrier-protein] synthase (n-C18:1), EC 2.3.1.179
   H+ + Cis-hexadec-9-enoyl-[acyl-carrier protein] (n-C16:1) + Malonyl-[acyl-carrier protein] → 3-oxo-cis-vacc-11-enoyl-[acyl-carrier protein] + Acyl carrier protein + CO2  (cytosol)
   Genes: WP_025240225.1 or WP_025240228.1 or WP_025241390.1

41. 3-oxoacyl-[acyl-carrier-protein] reductase (n-C18:1), EC 1.1.1.100
   3-oxo-cis-vacc-11-enoyl-[acyl-carrier protein] + H+ + Nicotinamide adenine dinucleotide phosphate - reduced → (R)-3-hydroxy-cis-vacc-11-enoyl-[acyl-carrier protein] + Nicotinamide adenine dinucleotide phosphate  (cytosol)
   Genes: WP_025241018.1 or WP_025241614.1 or WP_025241695.1 or WP_025241976.1 or WP_025242559.1 or WP_025242767.1 or WP_025243341.1

42. 3-hydroxyacyl-[acyl-carrier-protein] dehydratase (n-C18:1), EC 4.2.1.61
   (R)-3-hydroxy-cis-vacc-11-enoyl-[acyl-carrier protein] → H2O + Trans-3-cis-11-vacceoyl-[acyl-carrier protein]  (cytosol)
   Genes: WP_021207858.1 or WP_025240928.1

43. Enoyl-[acyl-carrier-protein] reductase (NADH) (n-C18:1), EC 1.3.1.9
   H+ + Nicotinamide adenine dinucleotide - reduced + Trans-3-cis-11-vacceoyl-[acyl-carrier protein] → Nicotinamide adenine dinucleotide + Cis-octadec-11-enoyl-[acyl-carrier protein] (n-C18:1)  (cytosol)
   Genes: WP_025241993.1 or WP_025243302.1

44. Enoyl-[acyl-carrier-protein] reductase (NADPH) (n-C18:1), EC 1.3.1.10
   H+ + Nicotinamide adenine dinucleotide phosphate - reduced + Trans-3-cis-11-vacceoyl-[acyl-carrier protein] → Nicotinamide adenine dinucleotide phosphate + Cis-octadec-11-enoyl-[acyl-carrier protein] (n-C18:1)  (cytosol)
   Genes: WP_025241993.1

45. Acyl-[acyl-carrier-protein] synthetase  (n-C16:0), EC 6.2.1.20
   Acyl carrier protein + ATP + Hexadecanoate (n-C16:0) → AMP + Palmitoyl-ACP (n-C16:0ACP) + Diphosphate  (cytosol)
   Genes: WP_025241112.1

46. Fatty-acyl-ACP hydrolase, EC 3.1.2.14
   H2O + Palmitoyl-ACP (n-C16:0ACP) → Acyl carrier protein + H+ + Hexadecanoate (n-C16:0)  (cytosol)
   Genes: WP_025240665.1

47. Acyl-[acyl-carrier-protein] synthetase  (n-C16:1)
   Acyl carrier protein + ATP + Hexadecenoate (n-C16:1) → AMP + Cis-hexadec-9-enoyl-[acyl-carrier protein] (n-C16:1) + Diphosphate  (cytosol)
   Genes: WP_025241112.1

48. Fatty-acyl-ACP hydrolase, EC 3.1.2.14
   H2O + Cis-hexadec-9-enoyl-[acyl-carrier protein] (n-C16:1) → Acyl carrier protein + H+ + Hexadecenoate (n-C16:1)  (cytosol)
   Genes: WP_025240665.1

49. Acyl-[acyl-carrier-protein] synthetase  (n-C18:1)
   Acyl carrier protein + ATP + Octadecenoate (n-C18:1) → AMP + Cis-octadec-11-enoyl-[acyl-carrier protein] (n-C18:1) + Diphosphate  (cytosol)
   Genes: WP_025241112.1

50. Acyl-[acyl-carrier-protein] synthetase  (n-C18:0), EC 6.2.1.20
   Acyl carrier protein + ATP + Octadecanoate (n-C18:0) → AMP + Octadecanoyl-ACP (n-C18:0ACP) + Diphosphate  (cytosol)
   Genes: WP_025241112.1

51. Acyl-[acyl-carrier-protein] synthetase  (n-C12:0), EC 6.2.1.
   Acyl carrier protein + ATP + Dodecanoate (n-C12:0) → AMP + Dodecanoyl-ACP (n-C12:0ACP) + Diphosphate  (cytosol)
   Genes: WP_025241112.1

52. Fatty-acyl-ACP hydrolase, EC 3.1.2.21
   Dodecanoyl-ACP (n-C12:0ACP) + H2O → Acyl carrier protein + Dodecanoate (n-C12:0) + H+  (cytosol)
   Genes: WP_025240665.1

53. Acyl-[acyl-carrier-protein] synthetase  (n-C10:0), EC 6.2.1.20
   Acyl carrier protein + ATP + Decanoate (n-C10:0) → AMP + Decanoyl-ACP (n-C10:0ACP) + Diphosphate  (cytosol)
   Genes: WP_025241112.1

54. Fatty-acyl-ACP hydrolase, EC 3.1.2.21
   Decanoyl-ACP (n-C10:0ACP) + H2O → Acyl carrier protein + Decanoate (n-C10:0) + H+  (cytosol)
   Genes: WP_025240665.1

55. Acyl-[acyl-carrier-protein] synthetase  (n-C8:0), EC 6.2.1.
   Acyl carrier protein + ATP + Octanoate (n-C8:0) → AMP + Octanoyl-ACP (n-C8:0ACP) + Diphosphate  (cytosol)
   Genes: WP_025241112.1

56. Fatty-acyl-ACP hydrolase, EC 3.1.2.21
   H2O + Octanoyl-ACP (n-C8:0ACP) → Acyl carrier protein + H+ + Octanoate (n-C8:0)  (cytosol)
   Genes: WP_025240665.1

57. Enoyl-[acyl-carrier-protein] reductase (NADPH) (n-C16:1), EC 1.3.1.10
   H+ + Nicotinamide adenine dinucleotide phosphate - reduced + Trans-3-cis-9-palmitoleoyl-[acyl-carrier protein] → Cis-hexadec-9-enoyl-[acyl-carrier protein] (n-C16:1) + Nicotinamide adenine dinucleotide phosphate  (cytosol)
   Genes: WP_025241993.1

58. Fatty-acyl-ACP hydrolase, EC 3.1.2.14
   H2O + Cis-tetradec-7-enoyl-[acyl-carrier protein] (n-C14:1) → Acyl carrier protein + H+ + Tetradecenoate (n-C14:1)  (cytosol)
   Genes: WP_025240665.1

59. Enoyl-[acyl-carrier-protein] reductase (NADPH) (n-C16:0), EC 1.3.1.10
   H+ + Nicotinamide adenine dinucleotide phosphate - reduced + Trans-Hexadec-2-enoyl-[acyl-carrier protein] → Nicotinamide adenine dinucleotide phosphate + Palmitoyl-ACP (n-C16:0ACP)  (cytosol)
   Genes: WP_025241993.1

60. Enoyl-[acyl-carrier-protein] reductase (NADPH) (n-C14:0), EC 2.3.1.86
   H+ + Nicotinamide adenine dinucleotide phosphate - reduced + Trans-Tetradec-2-enoyl-[acyl-carrier protein] → Myristoyl-ACP (n-C14:0ACP) + Nicotinamide adenine dinucleotide phosphate  (cytosol)
   Genes: WP_025241993.1

61. Enoyl-[acyl-carrier-protein] reductase (NADPH) (n-C12:0), EC 2.3.1.86
   H+ + Nicotinamide adenine dinucleotide phosphate - reduced + Trans-Dodec-2-enoyl-[acyl-carrier protein] → Dodecanoyl-ACP (n-C12:0ACP) + Nicotinamide adenine dinucleotide phosphate  (cytosol)
   Genes: WP_025241993.1

62. Enoyl-[acyl-carrier-protein] reductase (NADPH) (n-C10:0), EC 2.3.1.86
   H+ + Nicotinamide adenine dinucleotide phosphate - reduced + Trans-Dec-2-enoyl-[acyl-carrier protein] → Decanoyl-ACP (n-C10:0ACP) + Nicotinamide adenine dinucleotide phosphate  (cytosol)
   Genes: WP_025241993.1

63. Trans-2-decenoyl-ACP isomerase
   Trans-Dec-2-enoyl-[acyl-carrier protein] ⇌ Cis-dec-3-enoyl-[acyl-carrier protein] (n-C10:1)  (cytosol)
   Genes: WP_021207858.1

64. 3-oxoacyl-[acyl-carrier-protein] synthase (n-C12:1), EC 2.3.1.41
   Cis-dec-3-enoyl-[acyl-carrier protein] (n-C10:1) + H+ + Malonyl-[acyl-carrier protein] → 3-oxo-cis-dodec-5-enoyl-[acyl-carrier protein] + Acyl carrier protein + CO2  (cytosol)
   Genes: WP_025240228.1 or WP_025241390.1

65. 3-oxoacyl-[acyl-carrier-protein] reductase (n-C12:1), EC 1.1.1.100
   3-oxo-cis-dodec-5-enoyl-[acyl-carrier protein] + H+ + Nicotinamide adenine dinucleotide phosphate - reduced → (R)-3-hydroxy-cis-dodec-5-enoyl-[acyl-carrier protein] + Nicotinamide adenine dinucleotide phosphate  (cytosol)
   Genes: WP_025241018.1 or WP_025241614.1 or WP_025241695.1 or WP_025241976.1 or WP_025242559.1 or WP_025242767.1 or WP_025243341.1

66. 3-hydroxyacyl-[acyl-carrier-protein] dehydratase (n-C12:1), EC 4.2.1.61
   (R)-3-hydroxy-cis-dodec-5-enoyl-[acyl-carrier protein] → H2O + Trans-3-cis-5-dodecenoyl-[acyl-carrier protein]  (cytosol)
   Genes: WP_021207858.1 or WP_025240928.1

67. Enoyl-[acyl-carrier-protein] reductase (NADH) (n-C12:1), EC 1.3.1.9
   H+ + Nicotinamide adenine dinucleotide - reduced + Trans-3-cis-5-dodecenoyl-[acyl-carrier protein] → Cis-dodec-5-enoyl-[acyl-carrier protein] (n-C12:1) + Nicotinamide adenine dinucleotide  (cytosol)
   Genes: WP_025241993.1 or WP_025243302.1

68. 3-oxoacyl-[acyl-carrier-protein] synthase (n-C14:1), EC 2.3.1.41
   Cis-dodec-5-enoyl-[acyl-carrier protein] (n-C12:1) + H+ + Malonyl-[acyl-carrier protein] → 3-oxo-cis-myristol-7-eoyl-[acyl-carrier protein] + Acyl carrier protein + CO2  (cytosol)
   Genes: WP_025240228.1 or WP_025241390.1

69. 3-oxoacyl-[acyl-carrier-protein] reductase (n-C14:1), EC 1.1.1.100
   3-oxo-cis-myristol-7-eoyl-[acyl-carrier protein] + H+ + Nicotinamide adenine dinucleotide phosphate - reduced → (R)-3-hydroxy-cis-myristol-7-eoyl-[acyl-carrier protein] + Nicotinamide adenine dinucleotide phosphate  (cytosol)
   Genes: WP_025241018.1 or WP_025241614.1 or WP_025241695.1 or WP_025241976.1 or WP_025242559.1 or WP_025242767.1 or WP_025243341.1

70. 3-hydroxyacyl-[acyl-carrier-protein] dehydratase (n-C14:1), EC 4.2.1.61
   (R)-3-hydroxy-cis-myristol-7-eoyl-[acyl-carrier protein] → H2O + Trans-3-cis-7-myristoleoyl-[acyl-carrier protein]  (cytosol)
   Genes: WP_021207858.1 or WP_025240928.1

71. Enoyl-[acyl-carrier-protein] reductase (NADH) (n-C14:1), EC 1.3.1.9
   H+ + Nicotinamide adenine dinucleotide - reduced + Trans-3-cis-7-myristoleoyl-[acyl-carrier protein] → Nicotinamide adenine dinucleotide + Cis-tetradec-7-enoyl-[acyl-carrier protein] (n-C14:1)  (cytosol)
   Genes: WP_025241993.1 or WP_025243302.1

72. Enoyl-[acyl-carrier-protein] reductase (NADPH) (n-C14:1), EC 1.3.1.10
   H+ + Nicotinamide adenine dinucleotide phosphate - reduced + Trans-3-cis-7-myristoleoyl-[acyl-carrier protein] → Nicotinamide adenine dinucleotide phosphate + Cis-tetradec-7-enoyl-[acyl-carrier protein] (n-C14:1)  (cytosol)
   Genes: WP_025241993.1

73. Enoyl-[acyl-carrier-protein] reductase (NADPH) (n-C12:1), EC 1.3.1.10
   H+ + Nicotinamide adenine dinucleotide phosphate - reduced + Trans-3-cis-5-dodecenoyl-[acyl-carrier protein] → Cis-dodec-5-enoyl-[acyl-carrier protein] (n-C12:1) + Nicotinamide adenine dinucleotide phosphate  (cytosol)
   Genes: WP_025241993.1

74. Enoyl-[acyl-carrier-protein] reductase (NADPH) (n-C8:0), EC 2.3.1.86
   H+ + Nicotinamide adenine dinucleotide phosphate - reduced + Trans-Oct-2-enoyl-[acyl-carrier protein] → Nicotinamide adenine dinucleotide phosphate + Octanoyl-ACP (n-C8:0ACP)  (cytosol)
   Genes: WP_025241993.1

75. Enoyl-[acyl-carrier-protein] reductase (NADPH) (n-C6:0), EC 2.3.1.86
   H+ + Nicotinamide adenine dinucleotide phosphate - reduced + Trans-Hex-2-enoyl-[acyl-carrier protein] → Hexanoyl-ACP (n-C6:0ACP) + Nicotinamide adenine dinucleotide phosphate  (cytosol)
   Genes: WP_025241993.1

76. Enoyl-[acyl-carrier-protein] reductase (NADPH) (n-C4:0), EC 2.3.1.86
   But-2-enoyl-[acyl-carrier protein] + H+ + Nicotinamide adenine dinucleotide phosphate - reduced → Butyryl-ACP (n-C4:0ACP) + Nicotinamide adenine dinucleotide phosphate  (cytosol)
   Genes: WP_025241993.1

77. D-alanine-D-alanine ligase (reversible), EC 6.3.2.4
   2 D-Alanine + ATP ⇌ ADP + D-Alanyl-D-alanine + H+ + Phosphate  (cytosol)
   Genes: WP_025242873.1

78. UDP-N-acetylmuramoyl-L-alanyl-D-glutamyl-meso-2,6-diaminopimeloyl-D-alanyl-D-alanine synthetase, EC 6.3.2.10
   D-Alanyl-D-alanine + ATP + UDP-N-acetylmuramoyl-L-alanyl-D-gamma-glutamyl-meso-2,6-diaminopimelate → ADP + H+ + Phosphate + UDP-N-acetylmuramoyl-L-alanyl-D-glutamyl-meso-2,6-diaminopimeloyl-D-alanyl-D-alanine  (cytosol)
   Genes: WP_025242879.1

79. Phospho-N-acetylmuramoyl-pentapeptide-transferase (meso-2,6-diaminopimelate), EC 2.7.8.13
   Undecaprenyl phosphate + UDP-N-acetylmuramoyl-L-alanyl-D-glutamyl-meso-2,6-diaminopimeloyl-D-alanyl-D-alanine → Undecaprenyl-diphospho-N-acetylmuramoyl-L-alanyl-D-glutamyl-meso-2,6-diaminopimeloyl-D-alanyl-D-alanine + UMP  (cytosol)
   Genes: WP_025242878.1

80. UDP-N-acetylglucosamine-N-acetylmuramyl-(pentapeptide)pyrophosphoryl-undecaprenol N-acetylglucosamine transferase, EC 2.4.1.227
   UDP-N-acetyl-D-glucosamine + Undecaprenyl-diphospho-N-acetylmuramoyl-L-alanyl-D-glutamyl-meso-2,6-diaminopimeloyl-D-alanyl-D-alanine → H+ + Undecaprenyl-diphospho-N-acetylmuramoyl-(N-acetylglucosamine)-L-ala-D-glu-meso-2,6-diaminopimeloyl-D-ala-D-ala + UDP  (cytosol)
   Genes: WP_025242875.1

81. Ethanolamine ammonia-lyase, EC 4.3.1.7
   Ethanolamine → Acetaldehyde + Ammonium  (cytosol)
   Genes: WP_025243099.1 and WP_025243100.1

82. Fatty-acid-CoA ligase (decanoate transport via vectoral Co-A coupling)
   ATP [cytosol] + Coenzyme A [cytosol] + Decanoate (n-C10:0) [periplasm] + H+ [periplasm] → AMP [cytosol] + Decanoyl-CoA (n-C10:0CoA) [cytosol] + H+ [cytosol] + Diphosphate [cytosol]
   Genes: WP_025240514.1 or WP_025240568.1 or WP_025240643.1 or WP_025241733.1 or WP_025242553.1 or WP_025242687.1 or WP_025242688.1

83. Fatty-acid-CoA thioesterase (decanoate), EC 3.1.2.2
   Decanoyl-CoA (n-C10:0CoA) + H2O → Coenzyme A + Decanoate (n-C10:0) + H+  (cytosol)
   Genes: WP_025243149.1

84. Fatty-acid-CoA ligase (dodecanoate transport via vectoral Co-A coupling)
   ATP [cytosol] + Coenzyme A [cytosol] + Dodecanoate (n-C12:0) [periplasm] + H+ [periplasm] → AMP [cytosol] + Dodecanoyl-CoA (n-C12:0CoA) [cytosol] + H+ [cytosol] + Diphosphate [cytosol]
   Genes: WP_025240514.1 or WP_025240568.1 or WP_025240643.1 or WP_025241733.1 or WP_025242553.1 or WP_025242687.1 or WP_025242688.1

85. Fatty-acid-CoA thioesterase (dodecanoate), EC 3.1.2.2
   Dodecanoyl-CoA (n-C12:0CoA) + H2O → Coenzyme A + Dodecanoate (n-C12:0) + H+  (cytosol)
   Genes: WP_025243149.1

86. Fatty-acid-CoA ligase (tetradecanoate transport via vectoral Co-A coupling)
   ATP [cytosol] + Coenzyme A [cytosol] + H+ [periplasm] + Tetradecanoate (n-C14:0) [periplasm] → AMP [cytosol] + H+ [cytosol] + Diphosphate [cytosol] + Tetradecanoyl-CoA (n-C14:0CoA) [cytosol]
   Genes: WP_025240514.1 or WP_025240568.1 or WP_025240643.1 or WP_025241733.1 or WP_025242553.1 or WP_025242687.1 or WP_025242688.1

87. Fatty-acid-CoA thioesterase (tetradecanoate), EC 3.1.2.2
   H2O + Tetradecanoyl-CoA (n-C14:0CoA) → Coenzyme A + H+ + Tetradecanoate (n-C14:0)  (cytosol)
   Genes: WP_025242984.1 or WP_025243149.1

88. Fatty-acid-CoA ligase (tetradecenoate transport via vectoral Co-A coupling)
   ATP [cytosol] + Coenzyme A [cytosol] + H+ [periplasm] + Tetradecenoate (n-C14:1) [periplasm] → AMP [cytosol] + H+ [cytosol] + Diphosphate [cytosol] + Tetradecenoyl-CoA (n-C14:1CoA) [cytosol]
   Genes: WP_025240568.1 or WP_025240643.1 or WP_025241733.1 or WP_025242553.1

89. Fatty-acid-CoA thioesterase (tetradecenoate)
   H2O + Tetradecenoyl-CoA (n-C14:1CoA) → Coenzyme A + H+ + Tetradecenoate (n-C14:1)  (cytosol)
   Genes: WP_025243149.1

90. Fatty-acid-CoA ligase (hexadecanoate transport via vectoral Co-A coupling)
   ATP [cytosol] + Coenzyme A [cytosol] + H+ [periplasm] + Hexadecanoate (n-C16:0) [periplasm] → AMP [cytosol] + H+ [cytosol] + Palmitoyl-CoA (n-C16:0CoA) [cytosol] + Diphosphate [cytosol]
   Genes: WP_025240514.1 or WP_025240568.1 or WP_025240643.1 or WP_025241733.1 or WP_025242553.1 or WP_025242687.1 or WP_025242688.1

91. Fatty-acid-CoA thioesterase (hexadecanoate), EC 3.1.2.22
   H2O + Palmitoyl-CoA (n-C16:0CoA) → Coenzyme A + H+ + Hexadecanoate (n-C16:0)  (cytosol)
   Genes: WP_025242984.1 or WP_025243149.1

92. Fatty-acid-CoA ligase (hexadecenoate transport via vectoral Co-A coupling)
   ATP [cytosol] + Coenzyme A [cytosol] + H+ [periplasm] + Hexadecenoate (n-C16:1) [periplasm] → AMP [cytosol] + H+ [cytosol] + Hexadecenoyl-CoA (n-C16:1CoA) [cytosol] + Diphosphate [cytosol]
   Genes: WP_025240568.1 or WP_025240643.1 or WP_025241733.1 or WP_025242553.1

93. Fatty-acid-CoA thioesterase (hexadecenoate)
   H2O + Hexadecenoyl-CoA (n-C16:1CoA) → Coenzyme A + H+ + Hexadecenoate (n-C16:1)  (cytosol)
   Genes: WP_025242984.1 or WP_025243149.1

94. Fatty-acid-CoA ligase (octadecanoate transport via vectoral Co-A coupling)
   ATP [cytosol] + Coenzyme A [cytosol] + H+ [periplasm] + Octadecanoate (n-C18:0) [periplasm] → AMP [cytosol] + H+ [cytosol] + Diphosphate [cytosol] + Stearoyl-CoA (n-C18:0CoA) [cytosol]
   Genes: WP_025240568.1 or WP_025240643.1 or WP_025241733.1 or WP_025242553.1

95. Fatty-acid-CoA thioesterase (octadecanoate), EC 3.1.2.2
   H2O + Stearoyl-CoA (n-C18:0CoA) → Coenzyme A + H+ + Octadecanoate (n-C18:0)  (cytosol)
   Genes: WP_025243149.1

96. Fatty-acid-CoA ligase (octadecenoate transport via vectoral Co-A coupling)
   ATP [cytosol] + Coenzyme A [cytosol] + H+ [periplasm] + Octadecenoate (n-C18:1) [periplasm] → AMP [cytosol] + H+ [cytosol] + Octadecenoyl-CoA (n-C18:1CoA) [cytosol] + Diphosphate [cytosol]
   Genes: WP_025240568.1 or WP_025240643.1 or WP_025241733.1 or WP_025242553.1

97. Fatty-acid-CoA thioesterase (octadecenoate)
   H2O + Octadecenoyl-CoA (n-C18:1CoA) → Coenzyme A + H+ + Octadecenoate (n-C18:1)  (cytosol)
   Genes: WP_025243149.1

98. Fatty-acid-CoA ligase (hexanoate transport via vectoral Co-A coupling)
   ATP [cytosol] + Coenzyme A [cytosol] + H+ [periplasm] + Hexanoate (n-C6:0) [periplasm] → AMP [cytosol] + H+ [cytosol] + Hexanoyl-CoA (n-C6:0CoA) [cytosol] + Diphosphate [cytosol]
   Genes: WP_025240514.1 or WP_025240568.1 or WP_025240643.1 or WP_025241733.1 or WP_025242553.1 or WP_025242687.1 or WP_025242688.1

99. Fatty-acid-CoA thioesterase (hexanoate)
   H2O + Hexanoyl-CoA (n-C6:0CoA) → Coenzyme A + H+ + Hexanoate (n-C6:0)  (cytosol)
   Genes: WP_025243149.1

100. Fatty-acid-CoA ligase (octanoate transport via vectoral Co-A coupling)
   ATP [cytosol] + Coenzyme A [cytosol] + H+ [periplasm] + Octanoate (n-C8:0) [periplasm] → AMP [cytosol] + H+ [cytosol] + Octanoyl-CoA (n-C8:0CoA) [cytosol] + Diphosphate [cytosol]
   Genes: WP_025240514.1 or WP_025240568.1 or WP_025240643.1 or WP_025241733.1 or WP_025242553.1 or WP_025242687.1 or WP_025242688.1

101. Fatty-acid-CoA thioesterase (octanoate)
   H2O + Octanoyl-CoA (n-C8:0CoA) → Coenzyme A + H+ + Octanoate (n-C8:0)  (cytosol)
   Genes: WP_025243149.1

102. Glucosamine-1-phosphate N-acetyltransferase, EC 2.3.1.157
   Acetyl-CoA + D-Glucosamine 1-phosphate → N-Acetyl-D-glucosamine 1-phosphate + Coenzyme A + H+  (cytosol)
   Genes: WP_025243802.1

103. UDP-N-acetylglucosamine diphosphorylase, EC 2.7.7.23
   N-Acetyl-D-glucosamine 1-phosphate + H+ + UTP → Diphosphate + UDP-N-acetyl-D-glucosamine  (cytosol)
   Genes: WP_025243802.1

104. UDP-N-acetylglucosamine 1-carboxyvinyltransferase, EC 2.5.1.7
   Phosphoenolpyruvate + UDP-N-acetyl-D-glucosamine → Phosphate + UDP-N-acetyl-3-O-(1-carboxyvinyl)-D-glucosamine  (cytosol)
   Genes: WP_025242911.1

105. UDP-N-acetylenolpyruvoylglucosamine reductase, EC 1.3.1.98
   H+ + Nicotinamide adenine dinucleotide phosphate - reduced + UDP-N-acetyl-3-O-(1-carboxyvinyl)-D-glucosamine → Nicotinamide adenine dinucleotide phosphate + UDP-N-acetylmuramate  (cytosol)
   Genes: WP_025241008.1

106. UDP-N-acetylmuramoyl-L-alanine synthetase, EC 6.3.2.8
   L-Alanine + ATP + UDP-N-acetylmuramate → ADP + H+ + Phosphate + UDP-N-acetylmuramoyl-L-alanine  (cytosol)
   Genes: WP_025242874.1

107. UDP-N-acetylmuramoyl-L-alanyl-D-glutamate synthetase, EC 6.3.2.9
   ATP + D-Glutamate + UDP-N-acetylmuramoyl-L-alanine → ADP + H+ + Phosphate + UDP-N-acetylmuramoyl-L-alanyl-D-glutamate  (cytosol)
   Genes: WP_025242877.1

108. UDP-N-acetylmuramoyl-L-alanyl-D-glutamyl-meso-2,6-diaminopimelate synthetase, EC 6.3.2.13
   Meso-2,6-Diaminoheptanedioate + ATP + UDP-N-acetylmuramoyl-L-alanyl-D-glutamate → ADP + H+ + Phosphate + UDP-N-acetylmuramoyl-L-alanyl-D-gamma-glutamyl-meso-2,6-diaminopimelate  (cytosol)
   Genes: WP_025242880.1

109. Glucose-1-phosphate thymidylyltransferase, EC 2.7.7.24
   DTTP + D-Glucose 1-phosphate + H+ → DTDPglucose + Diphosphate  (cytosol)
   Genes: WP_025243648.1

110. DTDPglucose 4,6-dehydratase, EC 4.2.1.46
   DTDPglucose → DTDP-4-dehydro-6-deoxy-D-glucose + H2O  (cytosol)
   Genes: WP_025241815.1 or WP_025242325.1 or WP_025243647.1 or WP_038623000.1

111. DTDP-4-dehydrorhamnose 3,5-epimerase, EC 5.1.3.13
   DTDP-4-dehydro-6-deoxy-D-glucose → DTDP-4-dehydro-6-deoxy-L-mannose  (cytosol)
   Genes: WP_025243649.1

112. DTDP-4-dehydrorhamnose reductase, EC 1.1.1.133
   DTDP-4-dehydro-6-deoxy-L-mannose + H+ + Nicotinamide adenine dinucleotide phosphate - reduced → DTDP-L-rhamnose + Nicotinamide adenine dinucleotide phosphate  (cytosol)
   Genes: WP_025242866.1 or WP_025243650.1 or WP_051517555.1

113. UTP-glucose-1-phosphate uridylyltransferase (irreversible), EC 2.7.7.9
   D-Glucose 1-phosphate + H+ + UTP → Diphosphate + UDPglucose  (cytosol)
   Genes: WP_025241836.1

114. UDPglucose 6-dehydrogenase, EC 1.1.1.22
   H2O + 2 Nicotinamide adenine dinucleotide + UDPglucose → 3 H+ + 2 Nicotinamide adenine dinucleotide - reduced + UDP-D-glucuronate  (cytosol)
   Genes: WP_025240859.1 or WP_025242333.1 or WP_025243591.1

115. Glutamine-fructose-6-phosphate transaminase, EC 2.6.1.16
   D-Fructose 6-phosphate + L-Glutamine → D-Glucosamine 6-phosphate + L-Glutamate  (cytosol)
   Genes: WP_025243799.1

116. Phosphoglucosamine mutase, EC 5.4.2.10
   D-Glucosamine 1-phosphate ⇌ D-Glucosamine 6-phosphate  (cytosol)
   Genes: WP_025240592.1 or WP_025241689.1

117. Glutamate racemase, EC 5.1.1.3
   D-Glutamate ⇌ L-Glutamate  (cytosol)
   Genes: WP_025242797.1

118. Myo-inositol 1-phosphatase, EC 3.1.3.25
   H2O + 1D-myo-Inositol 1-phosphate → Myo-Inositol + Phosphate  (cytosol)
   Genes: WP_025242539.1 or WP_025242617.1

119. Undecaprenyl-diphosphatase
   H2O + Undecaprenyl diphosphate → H+ + Phosphate + Undecaprenyl phosphate  (cytosol)
   Genes: WP_025241950.1 or WP_025242638.1

120. GDP-mannose phyrophosphatase, EC 3.6.1.21
   GDP-D-mannose + H2O → GMP + 2 H+ + D-Mannose 1-phosphate  (cytosol)

121. Mannose-1-phosphate guanylyltransferase (GDP), EC 2.7.7.22
   GDP + H+ + D-Mannose 1-phosphate → GDP-D-mannose + Phosphate  (cytosol)
   Genes: WP_025240272.1 or WP_025240691.1

Genes: WP_021207858.1, WP_025240928.1, WP_025241018.1, WP_025241614.1, WP_025241695.1, WP_025241976.1, WP_025242559.1, WP_025242767.1, WP_025243341.1, WP_025240225.1, WP_025240228.1, WP_025241019.1, WP_025241390.1, WP_025241112.1, WP_025242873.1, WP_025241993.1, WP_025243302.1, WP_025243099.1, WP_025243100.1, WP_025240665.1, WP_025243149.1, WP_025242984.1, WP_025240514.1, WP_025240568.1, WP_025240643.1, WP_025241733.1, WP_025242553.1, WP_025242687.1, WP_025242688.1, WP_025243802.1, WP_025243648.1, WP_025241836.1, WP_025243799.1, WP_025242797.1, WP_025240272.1, WP_025240691.1, WP_025242539.1, WP_025242617.1, WP_025242878.1, WP_025240592.1, WP_025241689.1, WP_025243649.1, WP_025242866.1, WP_025243650.1, WP_051517555.1, WP_025241815.1, WP_025242325.1, WP_025243647.1, WP_038623000.1, WP_025242880.1, WP_025242911.1, WP_025242875.1, WP_025242877.1, WP_025242874.1, WP_025241008.1, WP_025241950.1, WP_025242638.1, WP_025240859.1, WP_025242333.1, WP_025243591.1, WP_025242879.1